Cardiolipin Biosynthesis CL(16:1(9Z)/16:1(9Z)/22:5(7Z,10Z,13Z,16Z,19Z)/18:1(9Z)) (SMP0027587, PW028464)

Organism: Homo sapiens
Category: Metabolic

Reactions and transport
1. NADH + Dihydroxyacetone phosphate + Hydrogen Ion => NAD + Glycerol 3-phosphate; enzyme: Glycerol-3-phosphate dehydrogenase [NAD(+)], cytoplasmic (GPD1)
2. Palmitoleyl-CoA + Glycerol 3-phosphate => Coenzyme A + LPA(16:1(9Z)/0:0); enzyme: Glycerol-3-phosphate acyltransferase 1, mitochondrial (GPAM)
3. LPA(16:1(9Z)/0:0) + Palmitoleyl-CoA => Coenzyme A + PA(16:1(9Z)/16:1(9Z)); enzyme: 1-acyl-sn-glycerol-3-phosphate acyltransferase epsilon (AGPAT5)
4. Cytidine triphosphate + PA(16:1(9Z)/16:1(9Z)) => CDP-DG(16:1(9Z)/16:1(9Z)) + Pyrophosphate; enzyme: Phosphatidate cytidylyltransferase 2 (CDS2); EC 2.7.7.41
5. CDP-DG(16:1(9Z)/16:1(9Z)) + Glycerol 3-phosphate => Cytidine monophosphate + PGP(16:1(9Z)/16:1(9Z)); enzyme: CDP-diacylglycerol--glycerol-3-phosphate 3-phosphatidyltransferase, mitochondrial (PGS1); EC 2.7.8.5
6. PGP(16:1(9Z)/16:1(9Z)) + Water => PG(16:1(9Z)/16:1(9Z)) + Phosphate; enzyme: Phosphatidylglycerophosphatase and protein-tyrosine phosphatase 1 (PTPMT1)
7. CDP-DG(22:5(7Z,10Z,13Z,16Z,19Z)/18:1(9Z)) + PG(16:1(9Z)/16:1(9Z)) => Cytidine monophosphate + CL(16:1(9Z)/16:1(9Z)/22:5(7Z,10Z,13Z,16Z,19Z)/18:1(9Z)); enzyme: Cardiolipin synthase (CRLS1)

Linked pathways
Glycolysis via Dihydroxyacetone phosphate

Proteins
Phosphatidate cytidylyltransferase 2 (CDS2, O95674); Cardiolipin synthase (CRLS1, Q9UJA2); CDP-diacylglycerol--glycerol-3-phosphate 3-phosphatidyltransferase, mitochondrial (PGS1, Q32NB8); Glycerol-3-phosphate acyltransferase 1, mitochondrial (GPAM, Q9HCL2); Glycerol-3-phosphate dehydrogenase [NAD(+)], cytoplasmic (GPD1, P21695); Phosphatidylglycerophosphatase and protein-tyrosine phosphatase 1 (PTPMT1, Q8WUK0); 1-acyl-sn-glycerol-3-phosphate acyltransferase epsilon (AGPAT5, Q9NUQ2)

Metabolites
CDP-DG(16:1(9Z)/16:1(9Z)); CDP-DG(22:5(7Z,10Z,13Z,16Z,19Z)/18:1(9Z)); CL(16:1(9Z)/16:1(9Z)/22:5(7Z,10Z,13Z,16Z,19Z)/18:1(9Z)); Coenzyme A; Cytidine monophosphate; Cytidine triphosphate; Dihydroxyacetone phosphate; Glycerol 3-phosphate; Hydrogen Ion; LPA(16:1(9Z)/0:0); NAD; NADH; PA(16:1(9Z)/16:1(9Z)); PG(16:1(9Z)/16:1(9Z)); PGP(16:1(9Z)/16:1(9Z)); Palmitoleyl-CoA; Phosphate; Pyrophosphate; Water

Summary
Cardiolipin (CL) is an important component of the inner mitochondrial membrane where it constitutes about 20% of the total lipid composition. It is essential for the optimal function of numerous enzymes that are involved in mitochondrial energy metabolism. (Wikipedia) Cardiolipin biosynthesis occurs mainly in the mitochondria, but there also exists an alternative synthesis route for CDP-diacylglycerol that takes place in the endoplasmic reticulum. This second route may supplement this pathway. All membrane-localized enzymes are coloured dark green in the image. First, dihydroxyacetone phosphate (or glycerone phosphate) from glycolysis is used by the cytosolic enzyme glycerol-3-phosphate dehydrogenase [NAD(+)] to synthesize sn-glycerol 3-phosphate. Second, the mitochondrial outer membrane enzyme glycerol-3-phosphate acyltransferase esterifies an acyl-group to the sn-1 position of sn-glycerol 3-phosphate to form 1-acyl-sn-glycerol 3-phosphate (lysophosphatidic acid or LPA). Third, the enzyme 1-acyl-sn-glycerol-3-phosphate acyltransferase converts LPA into phosphatidic acid (PA or 1,2-diacyl-sn-glycerol 3-phosphate) by esterifying an acyl-group to the sn-2 position of the glycerol backbone. PA is then transferred to the inner mitochondrial membrane to continue cardiolipin synthesis. Fourth, magnesium-dependent phosphatidate cytidylyltransferase catalyzes the conversion of PA into CDP-diacylglycerol. Fifth, CDP-diacylglycerol--glycerol-3-phosphate 3-phosphatidyltransferase synthesizes phosphatidylglycerophosphate (PGP). Sixth, phosphatidylglycerophosphatase and protein-tyrosine phosphatase dephosphorylates PGP to form phosphatidylglycerol (PG). Last, cardiolipin synthase catalyzes the synthesis of cardiolipin by transferring a phosphatidyl group from a second CDP-diacylglycerol to PG. It requires a divalent metal cation cofactor.

References
PMID 16678169, PMID 21173190, PMID 22409430, PMID 18238778, PMID 16460752, PMID 24549054, PMID 7772607, PMID 14702039, PMID 17974005